# Inositol phosphate metabolism - Yersinia ruckeri Big Creek 74 (serotype O2)
KEGG pathway yrb00562
Organism: Yersinia ruckeri Big Creek 74 (serotype O2) (Prokaryotes > Bacteria > Enterobacteria > Yersinia)
The steps and any description are KEGG's general ones. This genome's genes are matched to them by orthology.
Class: Metabolism > Carbohydrate metabolism

Reactions:
1D-myo-Inositol 3-phosphate => myo-Inositol. 1D-myo-Inositol 3-phosphate + H2O <=> myo-Inositol + Orthophosphate (R01187, EC 3.1.3.25). Catalysed by myo-inositol-1(or 4)-monophosphatase: UGYR_05930.
Inositol 1-phosphate => myo-Inositol. Inositol 1-phosphate + H2O <=> myo-Inositol + Orthophosphate (R01185, EC 3.1.3.25). Catalysed by myo-inositol-1(or 4)-monophosphatase: UGYR_05930.
Glycerone phosphate => D-Glyceraldehyde 3-phosphate. D-Glyceraldehyde 3-phosphate <=> Glycerone phosphate (R01015, EC 5.3.1.1). Catalysed by triosephosphate isomerase (TIM): UGYR_09765.
myo-Inositol 4-phosphate => myo-Inositol. myo-Inositol 4-phosphate + H2O <=> myo-Inositol + Orthophosphate (R01186, EC 3.1.3.25). Catalysed by myo-inositol-1(or 4)-monophosphatase: UGYR_05930.
